Starch and sucrose metabolism in Eshraghiella crossota DSM 2876
Subsystem of . (ModelSEED/MicrobiomeNotebooks), a genome-scale metabolic model of Eshraghiella crossota DSM 2876. It holds 6 reactions and 6 genes.
The model file names no subsystems; reactions are grouped by the subsystem or pathway that their identifiers have in BiGG, VMH, KEGG or MetaCyc, so a group may be only a fragment of its pathway.

reaction | equation | compartment | EC | gene rule | PMID
maltose glucohydrolase | H2O + Maltose → 2 D-Glucose | cytosol | 3.2.1.20 | HIHCLH_01390 | -
Amylomaltase (maltotetraose) | Maltose + Maltotetraose ⇌ D-Glucose + Maltopentaose | cytosol | 2.4.1.25, 2.4.1.8, 3.2.1.20 | HIHCLH_07795 or HIHCLH_11395 | -
Amylomaltase (maltopentaose) | Maltose + Maltopentaose ⇌ D-Glucose + Maltohexaose | cytosol | 2.4.1.25, 2.4.1.8, 3.2.1.20 | HIHCLH_07795 or HIHCLH_11395 | -
Amylomaltase (maltotriose) | Maltose + Amylotriose ⇌ D-Glucose + Maltotetraose | cytosol | 2.4.1.25, 2.4.1.8, 3.2.1.20 | HIHCLH_07795 or HIHCLH_11395 | -
ATP:alpha-D-glucose-1-phosphate adenylyltransferase | ATP + Glucose-1-phosphate → PPi + ADPglucose | cytosol | 2.7.7.27 | HIHCLH_11490 or HIHCLH_11495 | -
CTP:alpha-D-glucose-1-phosphate cytidylyltransferase | CTP + Glucose-1-phosphate → PPi + CDP-glucose | cytosol | 2.7.7.33 | HIHCLH_11220 | -